Alanine, aspartate and glutamate metabolism in Lacticaseibacillus rhamnosus
Subsystem of Lactobacillus rhamnosus strain Lr071 (Tjmoutinho/Lactobacillus), a genome-scale metabolic model of Lacticaseibacillus rhamnosus. It holds 12 reactions and 14 genes.
The model file names no subsystems; reactions are grouped by the subsystem or pathway that their identifiers have in BiGG, VMH, KEGG or MetaCyc, so a group may be only a fragment of its pathway.

reaction | equation | compartment | EC | gene rule | PMID
Succinate-semialdehyde:NADP+ oxidoreductase | H2O + NADP + 4-Oxobutanoate => NADPH + Succinate + 2 H+ | cytosol | 1.2.1.16, 1.2.1.79 | 47715__SBML_DOT]SBML_DOT__peg_._350 | -
N-Acetyl-L-aspartate amidohydrolase | H2O + N-Acetyl-L-aspartate <=> Acetate + L-Aspartate | cytosol | 3.5.1.15 | 47715__SBML_DOT]SBML_DOT__peg_._135 | -
L-Aspartate:2-oxoglutarate aminotransferase | 2-Oxoglutarate + L-Aspartate <=> L-Glutamate + Oxaloacetate | cytosol | 2.6.1.1 | 47715__SBML_DOT]SBML_DOT__peg_._654 or 47715__SBML_DOT]SBML_DOT__peg_._74 | -
L-Glutamate:ammonia ligase (ADP-forming) | ATP + NH3 + L-Glutamate => ADP + Phosphate + L-Glutamine + H+ | cytosol | 6.3.1.2 | 47715__SBML_DOT]SBML_DOT__peg_._948 | -
L-Glutamate:NADP+ oxidoreductase (transaminating) | NADP + 2 L-Glutamate <=> NADPH + 2-Oxoglutarate + L-Glutamine + H+ | cytosol | 1.4.1.13 | (47715__SBML_DOT]SBML_DOT__peg_._1310 or 47715__SBML_DOT]SBML_DOT__peg_._1688) and 47715__SBML_DOT]SBML_DOT__peg_._1687 | -
L-Glutamate:NADP+ oxidoreductase (deaminating) | H2O + NADP + L-Glutamate <=> NADPH + NH3 + 2-Oxoglutarate + H+ | cytosol | 1.4.1.3, 1.4.1.4 | 47715__SBML_DOT]SBML_DOT__peg_._2296 | -
L-Citrulline:L-aspartate ligase (AMP-forming) | ATP + L-Aspartate + Citrulline <=> PPi + AMP + 2 H+ + L-Argininosuccinate | cytosol | 6.3.4.5 | 47715__SBML_DOT]SBML_DOT__peg_._3018 | -
2-(Nomega-L-arginino)succinate arginine-lyase (fumarate-forming) | L-Argininosuccinate <=> L-Arginine + Fumarate | cytosol | 4.3.2.1 | 47715__SBML_DOT]SBML_DOT__peg_._3019 | -
L-Aspartate ammonia-lyase | L-Aspartate <=> NH3 + Fumarate | cytosol | 3.5.1.38, 4.3.1.1 | 47715__SBML_DOT]SBML_DOT__peg_._3221 | -
Succinate-semialdehyde:NAD+ oxidoreductase | H2O + NAD + 4-Oxobutanoate => NADH + Succinate + 2 H+ | cytosol | 1.2.1.16, 1.2.1.24 | 47715__SBML_DOT]SBML_DOT__peg_._350 | -
Carbon-dioxide:ammonia ligase (ADP-forming,carbamate-phosphorylating) | H2O + 2 ATP + CO2 + NH3 <=> 2 ADP + Phosphate + 3 H+ + Carbamoylphosphate | cytosol | 6.3.4.16, 6.3.4.16- | 47715__SBML_DOT]SBML_DOT__peg_._2051 | -
L-Asparagine amidohydrolase | H2O + L-Asparagine => NH3 + L-Aspartate | cytosol | 3.5.1.1, 3.5.1.38 | 47715__SBML_DOT]SBML_DOT__peg_._2433 | -